One subsystem of Model Exported from COBRA Toolbox (emilpaulitz/PCM), a genome-scale metabolic model of an organism or community that the file does not name: 8 reactions and 54 genes.

1. NADH:monodehydroascorbate oxidoreductase, EC 1.6.5.4
   NADH + H+, proton + 2 Monodehydroascorbate -> NAD+ + 2 Ascorbate  (chloroplast)
   Genes: H0E87_002878 or lcl_JACEGQ020000001.1_prot_KAH8522026.1_3996

2. L-ascorbate:hydrogen-peroxide oxidoreductase, EC 1.11.1.11
   Hydrogen peroxide + Ascorbate -> 2 H2O, water + Dehydroascorbate  (chloroplast)
   Genes: H0E87_004346 or H0E87_010899 or lcl_JACEGQ020000002.1_prot_KAH8515888.1_999 or lcl_JACEGQ020000005.1_prot_KAH8508930.1_1877

3. photosystem II, EC 1.10.3.9
   2 H2O, water [chloroplast] + 4 H+, proton [chloroplast] + 4 Photon [chloroplast] + 2 Plastoquinone-9 [chloroplast] -> O2, oxygen [chloroplast] + 2 Plastoquinol-9 [chloroplast] + 4 H+, proton [thylakoidLumen]
   Genes: (lcl_NC_040929.1_prot_YP_009555878.1_2 and lcl_NC_040929.1_prot_YP_009555880.1_4 and lcl_NC_040929.1_prot_YP_009555881.1_5 and lcl_NC_040929.1_prot_YP_009555891.1_15 and lcl_NC_040929.1_prot_YP_009555892.1_16 and lcl_NC_040929.1_prot_YP_009555893.1_17 and lcl_NC_040929.1_prot_YP_009555894.1_18 and lcl_NC_040929.1_prot_YP_009555911.1_35 and lcl_NC_040929.1_prot_YP_009555912.1_36 and lcl_NC_040929.1_prot_YP_009555913.1_37 and lcl_NC_040929.1_prot_YP_009555914.1_38 and lcl_NC_040929.1_prot_YP_009555923.1_47 and lcl_NC_040929.1_prot_YP_009555924.1_48 and lcl_NC_040929.1_prot_YP_009555925.1_49 and lcl_NC_040929.1_prot_YP_009555926.1_50 and At1g06680 and At1g44575 and At1g67740 and At1g79040 and At2g06520 and At2g30570 and At3g21055 and lcl_JACEGQ020000005.1_prot_KAH8508431.1_1378 and At4g05180) or (lcl_NC_040929.1_prot_YP_009555878.1_2 and lcl_NC_040929.1_prot_YP_009555880.1_4 and lcl_NC_040929.1_prot_YP_009555881.1_5 and lcl_NC_040929.1_prot_YP_009555891.1_15 and lcl_NC_040929.1_prot_YP_009555892.1_16 and lcl_NC_040929.1_prot_YP_009555893.1_17 and lcl_NC_040929.1_prot_YP_009555894.1_18 and lcl_NC_040929.1_prot_YP_009555911.1_35 and lcl_NC_040929.1_prot_YP_009555912.1_36 and lcl_NC_040929.1_prot_YP_009555913.1_37 and lcl_NC_040929.1_prot_YP_009555914.1_38 and lcl_NC_040929.1_prot_YP_009555923.1_47 and lcl_NC_040929.1_prot_YP_009555924.1_48 and lcl_NC_040929.1_prot_YP_009555925.1_49 and lcl_NC_040929.1_prot_YP_009555926.1_50 and At1g06680 and At1g44575 and At1g67740 and At1g79040 and At2g06520 and At2g30570 and At3g21055 and lcl_JACEGQ020000005.1_prot_KAH8508431.1_1378 and At4g21280) or (lcl_NC_040929.1_prot_YP_009555878.1_2 and lcl_NC_040929.1_prot_YP_009555880.1_4 and lcl_NC_040929.1_prot_YP_009555881.1_5 and lcl_NC_040929.1_prot_YP_009555891.1_15 and lcl_NC_040929.1_prot_YP_009555892.1_16 and lcl_NC_040929.1_prot_YP_009555893.1_17 and lcl_NC_040929.1_prot_YP_009555894.1_18 and lcl_NC_040929.1_prot_YP_009555911.1_35 and lcl_NC_040929.1_prot_YP_009555912.1_36 and lcl_NC_040929.1_prot_YP_009555913.1_37 and lcl_NC_040929.1_prot_YP_009555914.1_38 and lcl_NC_040929.1_prot_YP_009555923.1_47 and lcl_NC_040929.1_prot_YP_009555924.1_48 and lcl_NC_040929.1_prot_YP_009555925.1_49 and lcl_NC_040929.1_prot_YP_009555926.1_50 and At1g06680 and At1g44575 and At1g67740 and At1g79040 and At2g06520 and At2g30570 and At3g21055 and At4g05180 and lcl_JACEGQ020000005.1_prot_KAH8508431.1_1378) or (lcl_NC_040929.1_prot_YP_009555878.1_2 and lcl_NC_040929.1_prot_YP_009555880.1_4 and lcl_NC_040929.1_prot_YP_009555881.1_5 and lcl_NC_040929.1_prot_YP_009555891.1_15 and lcl_NC_040929.1_prot_YP_009555892.1_16 and lcl_NC_040929.1_prot_YP_009555893.1_17 and lcl_NC_040929.1_prot_YP_009555894.1_18 and lcl_NC_040929.1_prot_YP_009555911.1_35 and lcl_NC_040929.1_prot_YP_009555912.1_36 and lcl_NC_040929.1_prot_YP_009555913.1_37 and lcl_NC_040929.1_prot_YP_009555914.1_38 and lcl_NC_040929.1_prot_YP_009555923.1_47 and lcl_NC_040929.1_prot_YP_009555924.1_48 and lcl_NC_040929.1_prot_YP_009555925.1_49 and lcl_NC_040929.1_prot_YP_009555926.1_50 and At1g06680 and At1g44575 and At1g67740 and At1g79040 and At2g06520 and At2g30570 and At3g21055 and At4g21280 and lcl_JACEGQ020000005.1_prot_KAH8508431.1_1378)
   KEGG R09503

4. superoxide:superoxide oxidoreductase, EC 1.15.1.1
   2 H+, proton + 2 Superoxide <-> O2, oxygen + Hydrogen peroxide  (chloroplast)
   Genes: H0E87_007840 or H0E87_018133 or H0E87_025531

5. Mehler reaction, oxygen reduction from PSI, EC 1.97.1.12
   O2, oxygen + Reduced ferredoxin -> Oxidized ferredoxin + Superoxide  (chloroplast)
   Genes: (lcl_NC_040929.1_prot_YP_009555896.1_20 and lcl_NC_040929.1_prot_YP_009555897.1_21 and lcl_NC_040929.1_prot_YP_009555907.1_31 and lcl_NC_040929.1_prot_YP_009555917.1_41 and lcl_NC_040929.1_prot_YP_009555948.1_72 and (lcl_JACEGQ020000008.1_prot_KAH8500355.1_775 or lcl_JACEGQ020000008.1_prot_KAH8500735.1_1155 or lcl_JACEGQ020000010.1_prot_KAH8495795.1_887) and At1g08380 and (lcl_JACEGQ020000006.1_prot_KAH8504202.1_267 or lcl_JACEGQ020000006.1_prot_KAH8504203.1_268 or lcl_JACEGQ020000018.1_prot_KAH8482753.1_1401) and At1g31330 and lcl_JACEGQ020000003.1_prot_KAH8514366.1_2051 and At1g55670 and At2g20260 and At2g46820 and lcl_JACEGQ020000014.1_prot_KAH8489761.1_1980 and At5g64040) or (lcl_NC_040929.1_prot_YP_009555896.1_20 and lcl_NC_040929.1_prot_YP_009555897.1_21 and lcl_NC_040929.1_prot_YP_009555907.1_31 and lcl_NC_040929.1_prot_YP_009555917.1_41 and lcl_NC_040929.1_prot_YP_009555948.1_72 and (lcl_JACEGQ020000008.1_prot_KAH8500355.1_775 or lcl_JACEGQ020000008.1_prot_KAH8500735.1_1155 or lcl_JACEGQ020000010.1_prot_KAH8495795.1_887) and At1g08380 and (lcl_JACEGQ020000006.1_prot_KAH8504202.1_267 or lcl_JACEGQ020000006.1_prot_KAH8504203.1_268 or lcl_JACEGQ020000018.1_prot_KAH8482753.1_1401) and At1g31330 and At1g55670 and At2g20260 and At2g46820 and lcl_JACEGQ020000003.1_prot_KAH8514366.1_2051 and lcl_JACEGQ020000014.1_prot_KAH8489761.1_1980 and At5g64040) or (lcl_NC_040929.1_prot_YP_009555896.1_20 and lcl_NC_040929.1_prot_YP_009555897.1_21 and lcl_NC_040929.1_prot_YP_009555907.1_31 and lcl_NC_040929.1_prot_YP_009555917.1_41 and lcl_NC_040929.1_prot_YP_009555948.1_72 and (lcl_JACEGQ020000008.1_prot_KAH8500355.1_775 or lcl_JACEGQ020000008.1_prot_KAH8500735.1_1155 or lcl_JACEGQ020000010.1_prot_KAH8495795.1_887) and At1g08380 and (lcl_JACEGQ020000006.1_prot_KAH8504202.1_267 or lcl_JACEGQ020000006.1_prot_KAH8504203.1_268 or lcl_JACEGQ020000018.1_prot_KAH8482753.1_1401) and At1g31330 and lcl_JACEGQ020000003.1_prot_KAH8514366.1_2051 and At1g55670 and At2g46820 and lcl_JACEGQ020000014.1_prot_KAH8489761.1_1980 and At4g28750 and At5g64040) or (lcl_NC_040929.1_prot_YP_009555896.1_20 and lcl_NC_040929.1_prot_YP_009555897.1_21 and lcl_NC_040929.1_prot_YP_009555907.1_31 and lcl_NC_040929.1_prot_YP_009555917.1_41 and lcl_NC_040929.1_prot_YP_009555948.1_72 and At1g08380 and (lcl_JACEGQ020000006.1_prot_KAH8504202.1_267 or lcl_JACEGQ020000006.1_prot_KAH8504203.1_268 or lcl_JACEGQ020000018.1_prot_KAH8482753.1_1401) and At1g31330 and lcl_JACEGQ020000003.1_prot_KAH8514366.1_2051 and At1g55670 and At2g20260 and At2g46820 and (lcl_JACEGQ020000008.1_prot_KAH8500355.1_775 or lcl_JACEGQ020000008.1_prot_KAH8500735.1_1155 or lcl_JACEGQ020000010.1_prot_KAH8495795.1_887) and lcl_JACEGQ020000014.1_prot_KAH8489761.1_1980 and At5g64040) or (lcl_NC_040929.1_prot_YP_009555896.1_20 and lcl_NC_040929.1_prot_YP_009555897.1_21 and lcl_NC_040929.1_prot_YP_009555907.1_31 and lcl_NC_040929.1_prot_YP_009555917.1_41 and lcl_NC_040929.1_prot_YP_009555948.1_72 and (lcl_JACEGQ020000008.1_prot_KAH8500355.1_775 or lcl_JACEGQ020000008.1_prot_KAH8500735.1_1155 or lcl_JACEGQ020000010.1_prot_KAH8495795.1_887) and At1g08380 and (lcl_JACEGQ020000006.1_prot_KAH8504202.1_267 or lcl_JACEGQ020000006.1_prot_KAH8504203.1_268 or lcl_JACEGQ020000018.1_prot_KAH8482753.1_1401) and At1g31330 and At1g55670 and At2g46820 and lcl_JACEGQ020000003.1_prot_KAH8514366.1_2051 and lcl_JACEGQ020000014.1_prot_KAH8489761.1_1980 and At4g28750 and At5g64040) or (lcl_NC_040929.1_prot_YP_009555896.1_20 and lcl_NC_040929.1_prot_YP_009555897.1_21 and lcl_NC_040929.1_prot_YP_009555907.1_31 and lcl_NC_040929.1_prot_YP_009555917.1_41 and lcl_NC_040929.1_prot_YP_009555948.1_72 and At1g08380 and (lcl_JACEGQ020000006.1_prot_KAH8504202.1_267 or lcl_JACEGQ020000006.1_prot_KAH8504203.1_268 or lcl_JACEGQ020000018.1_prot_KAH8482753.1_1401) and At1g31330 and At1g55670 and At2g20260 and At2g46820 and lcl_JACEGQ020000003.1_prot_KAH8514366.1_2051 and (lcl_JACEGQ020000008.1_prot_KAH8500355.1_775 or lcl_JACEGQ020000008.1_prot_KAH8500735.1_1155 or lcl_JACEGQ020000010.1_prot_KAH8495795.1_887) and lcl_JACEGQ020000014.1_prot_KAH8489761.1_1980 and At5g64040) or (lcl_NC_040929.1_prot_YP_009555896.1_20 and lcl_NC_040929.1_prot_YP_009555897.1_21 and lcl_NC_040929.1_prot_YP_009555907.1_31 and lcl_NC_040929.1_prot_YP_009555917.1_41 and lcl_NC_040929.1_prot_YP_009555948.1_72 and At1g08380 and (lcl_JACEGQ020000006.1_prot_KAH8504202.1_267 or lcl_JACEGQ020000006.1_prot_KAH8504203.1_268 or lcl_JACEGQ020000018.1_prot_KAH8482753.1_1401) and At1g31330 and lcl_JACEGQ020000003.1_prot_KAH8514366.1_2051 and At1g55670 and At2g46820 and (lcl_JACEGQ020000008.1_prot_KAH8500355.1_775 or lcl_JACEGQ020000008.1_prot_KAH8500735.1_1155 or lcl_JACEGQ020000010.1_prot_KAH8495795.1_887) and lcl_JACEGQ020000014.1_prot_KAH8489761.1_1980 and At4g28750 and At5g64040) or (lcl_NC_040929.1_prot_YP_009555896.1_20 and lcl_NC_040929.1_prot_YP_009555897.1_21 and lcl_NC_040929.1_prot_YP_009555907.1_31 and lcl_NC_040929.1_prot_YP_009555917.1_41 and lcl_NC_040929.1_prot_YP_009555948.1_72 and At1g08380 and (lcl_JACEGQ020000006.1_prot_KAH8504202.1_267 or lcl_JACEGQ020000006.1_prot_KAH8504203.1_268 or lcl_JACEGQ020000018.1_prot_KAH8482753.1_1401) and At1g31330 and At1g55670 and At2g46820 and lcl_JACEGQ020000003.1_prot_KAH8514366.1_2051 and (lcl_JACEGQ020000008.1_prot_KAH8500355.1_775 or lcl_JACEGQ020000008.1_prot_KAH8500735.1_1155 or lcl_JACEGQ020000010.1_prot_KAH8495795.1_887) and lcl_JACEGQ020000014.1_prot_KAH8489761.1_1980 and At4g28750 and At5g64040)

6. photosystem I, EC 1.97.1.12
   Oxidized ferredoxin + Photon + Reduced plastocyanin -> Reduced ferredoxin + Oxidized plastocyanin  (chloroplast)
   Genes: (lcl_NC_040929.1_prot_YP_009555896.1_20 and lcl_NC_040929.1_prot_YP_009555897.1_21 and lcl_NC_040929.1_prot_YP_009555907.1_31 and lcl_NC_040929.1_prot_YP_009555917.1_41 and lcl_NC_040929.1_prot_YP_009555948.1_72 and (lcl_JACEGQ020000008.1_prot_KAH8500355.1_775 or lcl_JACEGQ020000008.1_prot_KAH8500735.1_1155 or lcl_JACEGQ020000010.1_prot_KAH8495795.1_887) and At1g08380 and (lcl_JACEGQ020000006.1_prot_KAH8504202.1_267 or lcl_JACEGQ020000006.1_prot_KAH8504203.1_268 or lcl_JACEGQ020000018.1_prot_KAH8482753.1_1401) and At1g31330 and lcl_JACEGQ020000003.1_prot_KAH8514366.1_2051 and At1g55670 and At2g20260 and At2g46820 and lcl_JACEGQ020000014.1_prot_KAH8489761.1_1980 and At5g64040) or (lcl_NC_040929.1_prot_YP_009555896.1_20 and lcl_NC_040929.1_prot_YP_009555897.1_21 and lcl_NC_040929.1_prot_YP_009555907.1_31 and lcl_NC_040929.1_prot_YP_009555917.1_41 and lcl_NC_040929.1_prot_YP_009555948.1_72 and (lcl_JACEGQ020000008.1_prot_KAH8500355.1_775 or lcl_JACEGQ020000008.1_prot_KAH8500735.1_1155 or lcl_JACEGQ020000010.1_prot_KAH8495795.1_887) and At1g08380 and (lcl_JACEGQ020000006.1_prot_KAH8504202.1_267 or lcl_JACEGQ020000006.1_prot_KAH8504203.1_268 or lcl_JACEGQ020000018.1_prot_KAH8482753.1_1401) and At1g31330 and At1g55670 and At2g20260 and At2g46820 and lcl_JACEGQ020000003.1_prot_KAH8514366.1_2051 and lcl_JACEGQ020000014.1_prot_KAH8489761.1_1980 and At5g64040) or (lcl_NC_040929.1_prot_YP_009555896.1_20 and lcl_NC_040929.1_prot_YP_009555897.1_21 and lcl_NC_040929.1_prot_YP_009555907.1_31 and lcl_NC_040929.1_prot_YP_009555917.1_41 and lcl_NC_040929.1_prot_YP_009555948.1_72 and (lcl_JACEGQ020000008.1_prot_KAH8500355.1_775 or lcl_JACEGQ020000008.1_prot_KAH8500735.1_1155 or lcl_JACEGQ020000010.1_prot_KAH8495795.1_887) and At1g08380 and (lcl_JACEGQ020000006.1_prot_KAH8504202.1_267 or lcl_JACEGQ020000006.1_prot_KAH8504203.1_268 or lcl_JACEGQ020000018.1_prot_KAH8482753.1_1401) and At1g31330 and lcl_JACEGQ020000003.1_prot_KAH8514366.1_2051 and At1g55670 and At2g46820 and lcl_JACEGQ020000014.1_prot_KAH8489761.1_1980 and At4g28750 and At5g64040) or (lcl_NC_040929.1_prot_YP_009555896.1_20 and lcl_NC_040929.1_prot_YP_009555897.1_21 and lcl_NC_040929.1_prot_YP_009555907.1_31 and lcl_NC_040929.1_prot_YP_009555917.1_41 and lcl_NC_040929.1_prot_YP_009555948.1_72 and At1g08380 and (lcl_JACEGQ020000006.1_prot_KAH8504202.1_267 or lcl_JACEGQ020000006.1_prot_KAH8504203.1_268 or lcl_JACEGQ020000018.1_prot_KAH8482753.1_1401) and At1g31330 and lcl_JACEGQ020000003.1_prot_KAH8514366.1_2051 and At1g55670 and At2g20260 and At2g46820 and (lcl_JACEGQ020000008.1_prot_KAH8500355.1_775 or lcl_JACEGQ020000008.1_prot_KAH8500735.1_1155 or lcl_JACEGQ020000010.1_prot_KAH8495795.1_887) and lcl_JACEGQ020000014.1_prot_KAH8489761.1_1980 and At5g64040) or (lcl_NC_040929.1_prot_YP_009555896.1_20 and lcl_NC_040929.1_prot_YP_009555897.1_21 and lcl_NC_040929.1_prot_YP_009555907.1_31 and lcl_NC_040929.1_prot_YP_009555917.1_41 and lcl_NC_040929.1_prot_YP_009555948.1_72 and (lcl_JACEGQ020000008.1_prot_KAH8500355.1_775 or lcl_JACEGQ020000008.1_prot_KAH8500735.1_1155 or lcl_JACEGQ020000010.1_prot_KAH8495795.1_887) and At1g08380 and (lcl_JACEGQ020000006.1_prot_KAH8504202.1_267 or lcl_JACEGQ020000006.1_prot_KAH8504203.1_268 or lcl_JACEGQ020000018.1_prot_KAH8482753.1_1401) and At1g31330 and At1g55670 and At2g46820 and lcl_JACEGQ020000003.1_prot_KAH8514366.1_2051 and lcl_JACEGQ020000014.1_prot_KAH8489761.1_1980 and At4g28750 and At5g64040) or (lcl_NC_040929.1_prot_YP_009555896.1_20 and lcl_NC_040929.1_prot_YP_009555897.1_21 and lcl_NC_040929.1_prot_YP_009555907.1_31 and lcl_NC_040929.1_prot_YP_009555917.1_41 and lcl_NC_040929.1_prot_YP_009555948.1_72 and At1g08380 and (lcl_JACEGQ020000006.1_prot_KAH8504202.1_267 or lcl_JACEGQ020000006.1_prot_KAH8504203.1_268 or lcl_JACEGQ020000018.1_prot_KAH8482753.1_1401) and At1g31330 and At1g55670 and At2g20260 and At2g46820 and lcl_JACEGQ020000003.1_prot_KAH8514366.1_2051 and (lcl_JACEGQ020000008.1_prot_KAH8500355.1_775 or lcl_JACEGQ020000008.1_prot_KAH8500735.1_1155 or lcl_JACEGQ020000010.1_prot_KAH8495795.1_887) and lcl_JACEGQ020000014.1_prot_KAH8489761.1_1980 and At5g64040) or (lcl_NC_040929.1_prot_YP_009555896.1_20 and lcl_NC_040929.1_prot_YP_009555897.1_21 and lcl_NC_040929.1_prot_YP_009555907.1_31 and lcl_NC_040929.1_prot_YP_009555917.1_41 and lcl_NC_040929.1_prot_YP_009555948.1_72 and At1g08380 and (lcl_JACEGQ020000006.1_prot_KAH8504202.1_267 or lcl_JACEGQ020000006.1_prot_KAH8504203.1_268 or lcl_JACEGQ020000018.1_prot_KAH8482753.1_1401) and At1g31330 and lcl_JACEGQ020000003.1_prot_KAH8514366.1_2051 and At1g55670 and At2g46820 and (lcl_JACEGQ020000008.1_prot_KAH8500355.1_775 or lcl_JACEGQ020000008.1_prot_KAH8500735.1_1155 or lcl_JACEGQ020000010.1_prot_KAH8495795.1_887) and lcl_JACEGQ020000014.1_prot_KAH8489761.1_1980 and At4g28750 and At5g64040) or (lcl_NC_040929.1_prot_YP_009555896.1_20 and lcl_NC_040929.1_prot_YP_009555897.1_21 and lcl_NC_040929.1_prot_YP_009555907.1_31 and lcl_NC_040929.1_prot_YP_009555917.1_41 and lcl_NC_040929.1_prot_YP_009555948.1_72 and At1g08380 and (lcl_JACEGQ020000006.1_prot_KAH8504202.1_267 or lcl_JACEGQ020000006.1_prot_KAH8504203.1_268 or lcl_JACEGQ020000018.1_prot_KAH8482753.1_1401) and At1g31330 and At1g55670 and At2g46820 and lcl_JACEGQ020000003.1_prot_KAH8514366.1_2051 and (lcl_JACEGQ020000008.1_prot_KAH8500355.1_775 or lcl_JACEGQ020000008.1_prot_KAH8500735.1_1155 or lcl_JACEGQ020000010.1_prot_KAH8495795.1_887) and lcl_JACEGQ020000014.1_prot_KAH8489761.1_1980 and At4g28750 and At5g64040)
   KEGG R09542

7. rxn02280, EC 1.11.1.11
   2 Monodehydroascorbate <-> Ascorbate + Dehydroascorbate  (chloroplast)
   Genes: H0E87_004346 or H0E87_010899 or lcl_JACEGQ020000002.1_prot_KAH8515888.1_999 or lcl_JACEGQ020000005.1_prot_KAH8508930.1_1877

8. L-ascorbate peroxidase, EC 1.11.1.11
   Hydrogen peroxide + 2 Ascorbate -> 2 H2O, water + 2 Monodehydroascorbate  (chloroplast)
   Genes: H0E87_004346 or H0E87_010899 or lcl_JACEGQ020000002.1_prot_KAH8515888.1_999 or lcl_JACEGQ020000005.1_prot_KAH8508930.1_1877

Genes: H0E87_002878, lcl_JACEGQ020000001.1_prot_KAH8522026.1_3996, H0E87_007840, H0E87_018133, H0E87_025531, H0E87_004346, H0E87_010899, lcl_JACEGQ020000002.1_prot_KAH8515888.1_999, lcl_JACEGQ020000005.1_prot_KAH8508930.1_1877, lcl_NC_040929.1_prot_YP_009555896.1_20, lcl_NC_040929.1_prot_YP_009555897.1_21, lcl_NC_040929.1_prot_YP_009555907.1_31, lcl_NC_040929.1_prot_YP_009555917.1_41, lcl_NC_040929.1_prot_YP_009555948.1_72, lcl_JACEGQ020000008.1_prot_KAH8500355.1_775, lcl_JACEGQ020000008.1_prot_KAH8500735.1_1155, lcl_JACEGQ020000010.1_prot_KAH8495795.1_887, At1g08380, lcl_JACEGQ020000006.1_prot_KAH8504202.1_267, lcl_JACEGQ020000006.1_prot_KAH8504203.1_268, lcl_JACEGQ020000018.1_prot_KAH8482753.1_1401, At1g31330, lcl_JACEGQ020000003.1_prot_KAH8514366.1_2051, At1g55670, At2g20260, At2g46820, lcl_JACEGQ020000014.1_prot_KAH8489761.1_1980, At5g64040, At4g28750, lcl_NC_040929.1_prot_YP_009555878.1_2, lcl_NC_040929.1_prot_YP_009555880.1_4, lcl_NC_040929.1_prot_YP_009555881.1_5, lcl_NC_040929.1_prot_YP_009555891.1_15, lcl_NC_040929.1_prot_YP_009555892.1_16, lcl_NC_040929.1_prot_YP_009555893.1_17, lcl_NC_040929.1_prot_YP_009555894.1_18, lcl_NC_040929.1_prot_YP_009555911.1_35, lcl_NC_040929.1_prot_YP_009555912.1_36, lcl_NC_040929.1_prot_YP_009555913.1_37, lcl_NC_040929.1_prot_YP_009555914.1_38, lcl_NC_040929.1_prot_YP_009555923.1_47, lcl_NC_040929.1_prot_YP_009555924.1_48, lcl_NC_040929.1_prot_YP_009555925.1_49, lcl_NC_040929.1_prot_YP_009555926.1_50, At1g06680, At1g44575, At1g67740, At1g79040, At2g06520, At2g30570, At3g21055, lcl_JACEGQ020000005.1_prot_KAH8508431.1_1378, At4g05180, At4g21280

Subsystem: Water-water cycle